Cardiolipin Biosynthesis CL(i-12:0/i-12:0/a-21:0/i-17:0) (SMP0051145, PW052053)

Organism: Homo sapiens
Category: Disease

Summary:
Cardiolipin (CL) is an important component of the inner mitochondrial membrane where it constitutes about 20% of the total lipid composition. It is essential for the optimal function of numerous enzymes that are involved in mitochondrial energy metabolism. (Wikipedia) Cardiolipin biosynthesis occurs mainly in the mitochondria, but there also exists an alternative synthesis route for CDP-diacylglycerol that takes place in the endoplasmic reticulum. This second route may supplement this pathway. All membrane-localized enzymes are coloured dark green in the image. First, dihydroxyacetone phosphate (or glycerone phosphate) from glycolysis is used by the cytosolic enzyme glycerol-3-phosphate dehydrogenase [NAD(+)] to synthesize sn-glycerol 3-phosphate. Second, the mitochondrial outer membrane enzyme glycerol-3-phosphate acyltransferase esterifies an acyl-group to the sn-1 position of sn-glycerol 3-phosphate to form 1-acyl-sn-glycerol 3-phosphate (lysophosphatidic acid or LPA). Third, the enzyme 1-acyl-sn-glycerol-3-phosphate acyltransferase converts LPA into phosphatidic acid (PA or 1,2-diacyl-sn-glycerol 3-phosphate) by esterifying an acyl-group to the sn-2 position of the glycerol backbone. PA is then transferred to the inner mitochondrial membrane to continue cardiolipin synthesis. Fourth, magnesium-dependent phosphatidate cytidylyltransferase catalyzes the conversion of PA into CDP-diacylglycerol. Fifth, CDP-diacylglycerol--glycerol-3-phosphate 3-phosphatidyltransferase synthesizes phosphatidylglycerophosphate (PGP). Sixth, phosphatidylglycerophosphatase and protein-tyrosine phosphatase dephosphorylates PGP to form phosphatidylglycerol (PG). Last, cardiolipin synthase catalyzes the synthesis of cardiolipin by transferring a phosphatidyl group from a second CDP-diacylglycerol to PG. It requires a divalent metal cation cofactor. Newly synthesized cardiolipins undergo remodeling, a process carried out by the enzyme tafazzin. A mutated tafazzin gene disrupts this post-synthetic remodeling and causes Barth syndrome (BTHS), an X-linked human disease (PMID: 16973164). BTHS patients seem to lack acyl specificity and consequently, many potential cardiolipin species can exist (PMID: 16226238).

Reactions:
1. NADH + Dihydroxyacetone phosphate + Hydrogen Ion => NAD + Glycerol 3-phosphate; enzyme: Glycerol-3-phosphate dehydrogenase [NAD(+)], cytoplasmic (GPD1)
2. Isododecanoyl-CoA + Glycerol 3-phosphate => Coenzyme A + LPA(i-12:0/0:0); enzyme: Glycerol-3-phosphate acyltransferase 1, mitochondrial (GPAM)
3. LPA(i-12:0/0:0) + Isododecanoyl-CoA => Coenzyme A + PA(i-12:0/i-12:0); enzyme: 1-acyl-sn-glycerol-3-phosphate acyltransferase epsilon (AGPAT5)
4. PA(i-12:0/i-12:0) + Cytidine triphosphate => Pyrophosphate + CDP-DG(i-12:0/i-12:0); enzyme: Phosphatidate cytidylyltransferase 2 (CDS2); EC 2.7.7.41
5. CDP-DG(i-12:0/i-12:0) + Glycerol 3-phosphate => Cytidine monophosphate + PGP(i-12:0/i-12:0); enzyme: CDP-diacylglycerol--glycerol-3-phosphate 3-phosphatidyltransferase, mitochondrial (PGS1); EC 2.7.8.5
6. Water + PGP(i-12:0/i-12:0) => PG(i-12:0/i-12:0) + Phosphate; enzyme: Phosphatidylglycerophosphatase and protein-tyrosine phosphatase 1 (PTPMT1)
7. PG(i-12:0/i-12:0) + CDP-DG(a-21:0/i-17:0) => Cytidine monophosphate + CL(i-12:0/i-12:0/a-21:0/i-17:0); enzyme: Cardiolipin synthase (CRLS1)

Linked pathways:
Glycolysis via Dihydroxyacetone phosphate

Proteins:
Phosphatidate cytidylyltransferase 2 (CDS2, O95674); Cardiolipin synthase (CRLS1, Q9UJA2); CDP-diacylglycerol--glycerol-3-phosphate 3-phosphatidyltransferase, mitochondrial (PGS1, Q32NB8); Glycerol-3-phosphate acyltransferase 1, mitochondrial (GPAM, Q9HCL2); Glycerol-3-phosphate dehydrogenase [NAD(+)], cytoplasmic (GPD1, P21695); Phosphatidylglycerophosphatase and protein-tyrosine phosphatase 1 (PTPMT1, Q8WUK0); 1-acyl-sn-glycerol-3-phosphate acyltransferase epsilon (AGPAT5, Q9NUQ2)

Metabolites:
CDP-DG(a-21:0/i-17:0); CDP-DG(i-12:0/i-12:0); CL(i-12:0/i-12:0/a-21:0/i-17:0); Coenzyme A; Cytidine monophosphate; Cytidine triphosphate; Dihydroxyacetone phosphate; Glycerol 3-phosphate; Hydrogen Ion; Isododecanoyl-CoA; LPA(i-12:0/0:0); NAD; NADH; PA(i-12:0/i-12:0); PG(i-12:0/i-12:0); PGP(i-12:0/i-12:0); Phosphate; Pyrophosphate; Water

References:
PMID 16678169, PMID 21173190, PMID 22409430, PMID 18238778, PMID 16460752, PMID 24549054, PMID 7772607, PMID 14702039, PMID 17974005